One subsystem of AGORA 1.03 Clostridium nexile DSM 1787, a genome-scale metabolic model of Clostridium nexile DSM 1787: 11 reactions and 12 genes.

1. adenylsuccinate lyase, EC 4.3.2.2
   N6-(1,2-Dicarboxyethyl)-AMP <-> AMP + Fumarate  (cytosol)
   Genes: 500632.7.peg.333

2. adenylosuccinate lyase, EC 4.3.2.2
   (S)-2-[5-Amino-1-(5-phospho-D-ribosyl)imidazole-4-carboxamido]succinate <-> 5-Amino-1-(5-Phospho-D-ribosyl)imidazole-4-carboxamide + Fumarate  (cytosol)
   Genes: 500632.7.peg.333

3. Phosphoribosylaminoimidazolecarboxamide Formyltransferase, EC 2.1.2.3
   10-Formyltetrahydrofolate + 5-Amino-1-(5-Phospho-D-ribosyl)imidazole-4-carboxamide <-> 5-Formamido-1-(5-phospho-D-ribosyl)imidazole-4-carboxamide + 5,6,7,8-Tetrahydrofolate  (cytosol)
   Genes: 500632.7.peg.3644

4. IMP Cyclohydrolase, EC 2.1.2.3, 3.5.4.10
   H2O + IMP <-> 5-Formamido-1-(5-phospho-D-ribosyl)imidazole-4-carboxamide  (cytosol)
   Genes: 500632.7.peg.3645

5. Glutamine Phosphoribosyldiphosphate Amidotransferase, EC 2.4.2.14
   L-glutamine + H2O + 5-Phospho-alpha-D-ribose 1-diphosphate -> L-glutamate(1-) + Diphosphate + 5-Phospho-beta-D-ribosylamine  (cytosol)
   Genes: 500632.7.peg.20 or 500632.7.peg.474

6. phosphoribosylglycinamide synthetase
   ATP + Glycine + 5-Phospho-beta-D-ribosylamine -> ADP + N1-(5-Phospho-D-ribosyl)glycinamide + H+ + phosphate  (cytosol)
   Genes: 500632.7.peg.2501

7. phosphoribosylglycinamide formyltransferase, irreversible
   10-Formyltetrahydrofolate + N1-(5-Phospho-D-ribosyl)glycinamide -> N2-Formyl-N1-(5-phospho-D-ribosyl)glycinamide + H+ + 5,6,7,8-Tetrahydrofolate  (cytosol)
   Genes: 500632.7.peg.2500

8. Phosphoribosylformylglycinamidine Synthase, EC 6.3.5.3
   ATP + N2-Formyl-N1-(5-phospho-D-ribosyl)glycinamide + L-glutamine + H2O -> ADP + 2-(Formamido)-N1-(5-phospho-D-ribosyl)acetamidine + L-glutamate(1-) + H+ + phosphate  (cytosol)
   Genes: 500632.7.peg.390

9. phosphoribosylaminoimidazole synthase, EC 6.3.3.1
   ATP + 2-(Formamido)-N1-(5-phospho-D-ribosyl)acetamidine -> ADP + 5-amino-1-(5-phospho-D-ribosyl)imidazole + 2 H+ + phosphate  (cytosol)
   Genes: 500632.7.peg.2499

10. Phosphoribosylaminoimidazole carboxylase
   5-amino-1-(5-phospho-D-ribosyl)imidazole + ATP + Bicarbonate -> 5-amino-1-(5-phospho-D-ribosyl)imidazole-4-carboxylate + ADP + H+ + phosphate  (cytosol)
   Genes: 500632.7.peg.2498

11. phosphoribosylaminoimidazolesuccinocarboxamide synthase, EC 6.3.2.6
   5-amino-1-(5-phospho-D-ribosyl)imidazole-4-carboxylate + L-aspartate(1-) + ATP -> (S)-2-[5-Amino-1-(5-phospho-D-ribosyl)imidazole-4-carboxamido]succinate + ADP + H+ + phosphate  (cytosol)
   Genes: 500632.7.peg.3244 or 500632.7.peg.476

Genes: 500632.7.peg.333, 500632.7.peg.3644, 500632.7.peg.2498, 500632.7.peg.2500, 500632.7.peg.20, 500632.7.peg.474, 500632.7.peg.3645, 500632.7.peg.2501, 500632.7.peg.2499, 500632.7.peg.3244, 500632.7.peg.476, 500632.7.peg.390

Subsystem: Purine synthesis